AGORA2 Pseudomonas fluorescens PfO 1: Purine catabolism
Organism: Pseudomonas fluorescens PfO 1
13 reactions and 16 genes.
Reactions are grouped by the subsystem they have in other AGORA2 strains.

1. Adenosine Deaminase, EC 3.5.4.4
   Adenosine + H2O + H+ → Inosine + Ammonium  (cytoplasm)
   Genes: g.353.peg.2059

2. Purine-Nucleoside Phosphorylase (Inosine), EC 2.4.2.1, 2.4.2.15
   Inosine + phosphate ⇌ Hypoxanthine + alpha-D-Ribose 1-phosphate  (cytoplasm)
   Genes: g.353.peg.4648

3. Purine-Nucleoside Phosphorylase (Deoxyinosine), EC 2.4.2.1, 2.4.2.4
   Deoxyinosine + phosphate ⇌ 2-Deoxy-D-ribose 1-phosphate + Hypoxanthine  (cytoplasm)
   Genes: g.353.peg.4648

4. Purine-Nucleoside Phosphorylase (Deoxyadenosine), EC 2.4.2.1
   2-deoxyadenosine + phosphate ⇌ 2-Deoxy-D-ribose 1-phosphate + Adenine  (cytoplasm)
   Genes: g.353.peg.4648

5. Purine-Nucleoside Phosphorylase (Deoxyguanosine), EC 2.4.2.1, 2.4.2.4
   Deoxyguanosine + phosphate ⇌ 2-Deoxy-D-ribose 1-phosphate + Guanine  (cytoplasm)
   Genes: g.353.peg.4648

6. Guanine Deaminase, EC 3.5.4.3
   Guanine + H2O + H+ → Ammonium + Xanthine  (cytoplasm)
   Genes: g.353.peg.2977 or g.353.peg.296 or g.353.peg.2059

7. xanthine phosphoribosyltransferase, EC 2.4.2.22, 2.4.2.8
   5-Phospho-alpha-D-ribose 1-diphosphate + Xanthine → Diphosphate + Xanthosine 5-phosphate  (cytoplasm)
   Genes: 205922.5.5542.peg

8. Xanthine:NAD+ Oxidoreductase, EC 1.17.1.4
   H2O + NAD+ + Xanthine → H+ + NADH + Urate  (cytoplasm)
   Genes: g.353.peg.1954 or (g.353.peg.1959 and g.353.peg.782 and g.353.peg.1959)

9. Purine-Nucleoside Phosphorylase (Guanosine), EC 2.4.2.1, 2.4.2.15
   Guanosine + phosphate ⇌ Guanine + alpha-D-Ribose 1-phosphate  (cytoplasm)
   Genes: g.353.peg.4648

10. adenosine hydrolase, EC 3.2.2.8
   Adenosine + H2O → Adenine + D-ribose  (cytoplasm)
   Genes: g.353.peg.1203 or g.353.peg.4395

11. Allantoate amidinohydrolase, EC 3.5.3.4
   allantoate + H2O ⇌ (-)-Ureidoglycolate + Urea  (cytoplasm)
   Genes: g.353.peg.420

12. Ureidoglycine aminohydrolase, EC 3.5.3.26
   H2O + Ureidoglycine ⇌ Ammonium + (-)-Ureidoglycolate  (cytoplasm)
   Genes: g.353.peg.1379 or g.353.peg.847 or g.353.peg.366 or g.353.peg.539

13. 5-Nucleotidase (IMP), EC 3.1.3.5, 3.1.3.99
   H2O + IMP → Inosine + phosphate  (cytoplasm)
   Genes: g.353.peg.2423